One subsystem of KBase model GCF_001548055.1, a genome-scale metabolic model of Sulfurospirillum cavolei: 7 reactions and 10 genes.
The model file names no subsystems; reactions are grouped by the subsystem or pathway that their identifiers have in BiGG, VMH, KEGG or MetaCyc, so a group may be only a fragment of its pathway.

reaction | equation | compartment | EC | gene rule | PMID
(R)-Glycerate:NAD+ oxidoreductase | NAD + Glycerate <-> NADH + H+ + Tartronate semialdehyde | cytosol | 1.1.1.60 | UCH003_RS09490 | -
(R)-Glycerate:NADP+ oxidoreductase | NADP + Glycerate <-> NADPH + H+ + Tartronate semialdehyde | cytosol | 1.1.1.60 | UCH003_RS09490 | -
(R,R)-tartrate hydro-lyase (oxaloacetate-forming) | Tartrate -> H2O + Oxaloacetate | cytosol | 4.2.1.32 | UCH003_RS06135 | -
aldehyde dehydrogenase (glyoxylate, NAD) | H2O + NAD + Glyoxalate <-> NADH + 2 H+ + Oxalate | cytosol | - | UCH003_RS00920 and UCH003_RS12945 | -
10-Formyltetrahydrofolate amidohydrolase | H2O + 10-Formyltetrahydrofolate -> Formate + H+ + Tetrahydrofolate | cytosol | 3.5.1.10 | UCH003_RS04695 | -
Formate:NAD+ oxidoreductase | NAD + Formate -> NADH + CO2 | cytosol | 1.17.1.9, 1.2.1.2 | (UCH003_RS04565 and UCH003_RS04750) or UCH003_RS07955 | -
2-Phosphoglycolate phosphohydrolase | H2O + 2-Phosphoglycolate -> Phosphate + Glycolate | cytosol | 3.1.3.18 | UCH003_RS02370 and UCH003_RS02555 | -

Genes: UCH003_RS09490, UCH003_RS06135, UCH003_RS00920, UCH003_RS12945, UCH003_RS04695, UCH003_RS04565, UCH003_RS04750, UCH003_RS07955, UCH003_RS02370, UCH003_RS02555

Subsystem: Glyoxylate and dicarboxylate metabolism